Methionine metabolism;Urea cycle and metabolism of amino groups in an organism that the file does not name
Subsystem of Published model iRC1080, a genome-scale metabolic model of an organism that the file does not name. It holds 1 reaction and 1 gene.
The model file names no subsystems; reactions are grouped by the subsystem or pathway that their identifiers have in BiGG, VMH, KEGG or MetaCyc, so a group may be only a fragment of its pathway.

1. S-adenosylmethioninamine:putrescine 3-aminopropyltransferase, mitochondria, EC 2.5.1.16
   S-Adenosylmethioninamine + Putrescine → 5-Methylthioadenosine + H+ + Spermidine  (mitochondria)
   Genes: CRv4_Au5.s12.g4232.t1